Starch and sucrose metabolism in an organism or community that the file does not name
Subsystem of B_uniformis (behzadk/ParaGEM), a genome-scale metabolic model of an organism or community that the file does not name. It holds 3 reactions and 6 genes.
The model file names no subsystems; reactions are grouped by the subsystem or pathway that their identifiers have in BiGG, VMH, KEGG or MetaCyc, so a group may be only a fragment of its pathway.

reaction | equation | compartment | EC | gene rule | PMID
BGLA: Beta-glucosidase | H2O + Cellobiose → 2 D-Glucose | cytosol | 3.2.1.74 | EDO52638_1 or EDO56126_1 | -
MALT: Alpha glucosidase | H2O + Maltose → 2 D-Glucose | cytosol | 3.2.1.20 | EDO54757_1 or EDO54942_1 or EDO55125_1 | -
MPL: Maltose phosphorylase | Maltose + Phosphate → D-Glucose + Beta D Glucose 1 phosphate | cytosol | 2.4.1.8 | EDO55113_1 | -